Pathway: Glycerolipid metabolism - Wolbachia endosymbiont of Diaphorina citri
KEGG pathway wenc00561
Organism: Wolbachia endosymbiont of Diaphorina citri (Prokaryotes > Bacteria > Alphaproteobacteria > Wolbachia)
Derived from the reference map by orthology, which does not show that the pathway is active here.
Only part of this genome's gene assignments is listed here.
Class: Metabolism > Lipid metabolism

Reactions
Acyl-[acyl-carrier protein] => Acyl phosphate. Acyl-[acyl-carrier protein] + Orthophosphate <=> Acyl phosphate + Acyl-carrier protein (R12240, EC 2.3.1.274). Catalysed by phosphate acyltransferase: plsX (FK497_02315).
